Reactions with no subsystem in Porphyromonas uenonis 60 3
Subsystem of AGORA2 Porphyromonas uenonis 60 3, a genome-scale metabolic model of Porphyromonas uenonis 60 3, version 2.01. It holds 1 reaction.

- 0.0030965 10-Formyltetrahydrofolate + 0.0030965 2-Demethylmenaquinone 8 + 0.0030965 5-Methyltetrahydrofolate + 0.0030965 acyl carrier protein + 0.025011 Peptidoglycan polymer (n subunits) + 0.0030965 Adenosylcobalamin + 0.42793 L-alanine + 0.0030965 S-Adenosyl-L-methionine + 0.2467 L-arginine + 0.20083 L-asparagine + 0.20083 L-aspartate + 40.1102 ATP + 0.0030965 calcium(2+) + 0.0030965 Chloride + 0.010648 cardiolipin (tetraoctadecanoyl, n-C18:0) + 0.010648 cardiolipin (14-methyl-hexadecanoyl, anteiso-C17) + 0.010648 cardiolipin (15-methyl-hexadecanoyl, iso-C17) + 0.0030965 CoA + 0.0030965 Co2+ + 0.025011 core oligosaccharide lipid A + 0.084104 CTP + 0.0030965 Cu2+ + 0.076146 L-cysteine + 0.015233 dATP + 0.016807 dCTP + 0.016807 dGTP + DNA replication + 0.02504 dTDP-L-rhamnose + 0.015233 dTTP + 0.0030965 FAD + 0.0030965 Fe2+ + 0.0030965 Fe3+ + 0.21909 L-glutamine + 0.21909 L-glutamate + 0.50987 Glycine + 0.0030965 Reduced glutathione + 0.13541 GTP + 35.5403 H2O + 0.079264 L-histidine + 0.2418 L-isoleucine + 0.0030965 potassium + 0.02504 KDO(2)-lipid IV(A) with laurate + 0.37539 L-leucine + 0.28544 L-lysine + 0.1278 L-methionine + 0.0030965 magnesium + 0.0030965 Mn2+ + 0.0030965 Menaquinone 8 + 0.0030965 NAD+ + 0.0030965 NADP+ + 0.010648 phosphatidylethanolamine (dioctadecanoyl, n-C18:0) + 0.010648 Phosphatidylethanolamine (14-methyl-hexadecanoyl, anteiso-C17) + 0.010648 Phosphatidylethanolamine (15-methyl-hexadecanoyl, iso-C17) + 0.010648 Phosphatidylglycerol (dioctadecanoyl, n-C18:0) + 0.010648 Phosphatidylglycerol (14-methyl-hexadecanoyl, anteiso-C17) + 0.010648 Phosphatidylglycerol (15-methyl-hexadecanoyl, iso-C17) + 0.15452 L-phenylalanine + 0.0030965 Protoheme + 0.18435 L-proline + Protein biosynthesis + 0.0030965 Putrescine + 0.0030965 Pyridoxal 5-phosphate + 0.0030965 Ubiquinone-8 + 0.0030965 Riboflavin + RNA transcription + 0.17946 L-serine + 0.0030965 Siroheme + 0.0030965 sulfate + 0.0030965 Spermidine + 0.0030965 5,6,7,8-Tetrahydrofolate + 0.0030965 Thiamine diphosphate + 0.21107 L-threonine + 0.047202 L-tryptophan + 0.12068 L-tyrosine + 0.025011 Undecaprenyl diphosphate + 0.090832 UTP + 0.35223 L-valine + 0.0030965 Zinc -> 0.025011 Peptidoglycan polymer (n-1 subunits) + 40 ADP + 0.0030965 apoprotein + Produced biomass + 0.0030965 Cobinamide + 0.0030965 5,6-Dimethylbenzimidazole + 40 H+ + 39.9969 phosphate + 0.4846 Diphosphate in the cytoplasm. biomass368, no gene assigned.